One subsystem of Lactobacillus reuteri MM2-3 (Tjmoutinho/Lactobacillus), a genome-scale metabolic model of Limosilactobacillus reuteri MM2-3: 7 reactions and 14 genes.
The model file names no subsystems; reactions are grouped by the subsystem or pathway that their identifiers have in BiGG, VMH, KEGG or MetaCyc, so a group may be only a fragment of its pathway.

reaction | equation | compartment | EC | gene rule | PMID
(R)-Lactate:ferricytochrome-c 2-oxidoreductase | 2 Cytochrome c3+ + D-Lactate <=> Pyruvate + 2 H+ + 2 Cytochrome c2+ | cytosol | 1.1.2.4 | 585517_._3_._peg_._1323 or 585517_._3_._peg_._150 or 585517_._3_._peg_._449 or 585517_._3_._peg_._89 | -
(R)-Lactate:NAD+ oxidoreductase | NAD + D-Lactate <=> NADH + Pyruvate + H+ | cytosol | 1.1.1.28 | (585517_._3_._peg_._1323 or 585517_._3_._peg_._150 or 585517_._3_._peg_._449 or 585517_._3_._peg_._89) or (585517_._3_._peg_._1323 or 585517_._3_._peg_._150 or 585517_._3_._peg_._449 or 585517_._3_._peg_._89) | -
(S)-Lactate:ferricytochrome-c 2-oxidoreductase | 2 Cytochrome c3+ + L-Lactate <=> Pyruvate + 2 H+ + 2 Cytochrome c2+ | cytosol | 1.1.2.3 | 585517_._3_._peg_._1356 or 585517_._3_._peg_._1581 or 585517_._3_._peg_._1700 or 585517_._3_._peg_._364 or 585517_._3_._peg_._593 or 585517_._3_._peg_._820 | -
oxaloacetate carboxy-lyase (pyruvate-forming) | Oxaloacetate + H+ => CO2 + Pyruvate | cytosol | 1.1.1.38, 1.1.1.40, 4.1.1.112 | 585517_._3_._peg_._828 | -
(S)-malate:NAD+ oxidoreductase (decarboxylating) | NAD + L-Malate => NADH + CO2 + Pyruvate | cytosol | 1.1.1.38, 1.1.1.39 | 585517_._3_._peg_._727 | -
diphosphate:acetate phosphotransferase | PPi + Acetate <=> Phosphate + Acetylphosphate | cytosol | 2.7.2.12 | 585517_._3_._peg_._1141 | -
(S)-lactate acetaldehyde-lyase (formate-forming) | L-Lactate <=> Formate + Acetaldehyde | cytosol | 4.1.2.36 | 585517_._3_._peg_._515 | -

Genes: 585517_._3_._peg_._1323, 585517_._3_._peg_._150, 585517_._3_._peg_._449, 585517_._3_._peg_._89, 585517_._3_._peg_._828, 585517_._3_._peg_._1356, 585517_._3_._peg_._1581, 585517_._3_._peg_._1700, 585517_._3_._peg_._364, 585517_._3_._peg_._593, 585517_._3_._peg_._820, 585517_._3_._peg_._727, 585517_._3_._peg_._1141, 585517_._3_._peg_._515

Subsystem: Pyruvate metabolism